Transport, extracellular in Limosilactobacillus reuteri CF48-3A
Subsystem of Lactobacillus_reuteri_CF48_3A_ (opencobra/cobratoolbox), a genome-scale metabolic model of Limosilactobacillus reuteri CF48-3A. It holds 109 reactions and 63 genes.

1. 1,3-propanediol transporter via diffusion
   Propane-1,3-diol [extracellular space] <=> Propane-1,3-diol [cytosol]

2. Acetaldehyde Reversible Transport
   acetaldehyde [extracellular space] <=> acetaldehyde [cytosol]

3. Acetate Reversible Transport via Proton Symport
   acetate [extracellular space] + H+ [extracellular space] <=> acetate [cytosol] + H+ [cytosol]

4. L-Alanine Reversible Transport via Proton Symport
   L-alanine [extracellular space] + H+ [extracellular space] <=> L-alanine [cytosol] + H+ [cytosol]

5. L-arabinose transport via ABC system, EC 3.6.3.17
   L-arabinose [extracellular space] + ATP [cytosol] + H2O [cytosol] => ADP [cytosol] + L-arabinose [cytosol] + H+ [cytosol] + phosphate [cytosol]

6. L-arabinose transport via proton symport
   L-arabinose [extracellular space] + H+ [extracellular space] <=> L-arabinose [cytosol] + H+ [cytosol]
   Genes: 525341.3.peg.1785

7. L-arginine transport via ABC system, EC 3.6.3.21
   L-argininium(1+) [extracellular space] + ATP [cytosol] + H2O [cytosol] => ADP [cytosol] + L-argininium(1+) [cytosol] + H+ [cytosol] + phosphate [cytosol]

8. Y+Lat2 Utilized Transport
   L-argininium(1+) [extracellular space] + Ornithine [cytosol] <=> L-argininium(1+) [cytosol] + Ornithine [extracellular space]
   Genes: (525341.3.peg.142 and 525341.3.peg.143) or (525341.3.peg.408 and 525341.3.peg.409) or (525341.3.peg.592 and 525341.3.peg.593 and 525341.3.peg.595) or 525341.3.peg.641

9. arsenobetaine transport in via ABC system
   Arsenobetaine [extracellular space] + ATP [cytosol] + H2O [cytosol] => ADP [cytosol] + Arsenobetaine [cytosol] + H+ [cytosol] + phosphate [cytosol]
   Genes: 525341.3.peg.1111

10. L-asparagine reversible transport via proton symport
   L-asparagine [extracellular space] + H+ [extracellular space] <=> L-asparagine [cytosol] + H+ [cytosol]

11. L-aspartate transport via ABC system, EC 3.6.3.21
   L-aspartate(1-) [extracellular space] + ATP [cytosol] + H2O [cytosol] => ADP [cytosol] + L-aspartate(1-) [cytosol] + H+ [cytosol] + phosphate [cytosol]

12. Biotin transport via ABC system
   ATP [cytosol] + Biotin [extracellular space] + H2O [cytosol] => ADP [cytosol] + Biotin [cytosol] + H+ [cytosol] + phosphate [cytosol]
   Genes: 525341.3.peg.930

13. calcium transport via ABC system, EC 3.6.3, 3.6.3.8
   ATP [cytosol] + calcium(2+) [extracellular space] + H2O [cytosol] => ADP [cytosol] + calcium(2+) [cytosol] + H+ [cytosol] + phosphate [cytosol]

14. Release of B12 by SIMPle Diffusion
   Adenosylcobalamin [cytosol] => Adenosylcobalamin [extracellular space]

15. Cobalamin secretion
   Cob(I)alamin [cytosol] => Cob(I)alamin [extracellular space]

16. cadmium transport out via ABC system, EC 3.6.3.3, 3.6.3.46
   ATP [cytosol] + Cadmium [cytosol] + H2O [cytosol] => ADP [cytosol] + Cadmium [extracellular space] + H+ [cytosol] + phosphate [cytosol]
   Genes: 525341.3.peg.1358 or 525341.3.peg.1632

17. cadmium transport out via antiport, reversible
   Cadmium [cytosol] + H+ [extracellular space] + potassium [extracellular space] <=> Cadmium [extracellular space] + H+ [cytosol] + potassium [cytosol]
   Genes: 525341.3.peg.1856

18. potassium transport via uniport reversible (facilitated diffusion)
   potassium [extracellular space] <=> potassium [cytosol]
   Genes: 525341.3.peg.1487

19. potassium proton antiporter irreversible
   H+ [extracellular space] + potassium [cytosol] => H+ [cytosol] + potassium [extracellular space]
   Genes: 525341.3.peg.606 and 525341.3.peg.607

20. Zinc transport out via antiport
   H+ [extracellular space] + potassium [extracellular space] + Zinc [cytosol] <=> H+ [cytosol] + potassium [cytosol] + Zinc [extracellular space]
   Genes: 525341.3.peg.1856

21. zinc transport via ABC system, EC 3.6.3.5
   ATP [cytosol] + H2O [cytosol] + Zinc [extracellular space] => ADP [cytosol] + H+ [cytosol] + phosphate [cytosol] + Zinc [cytosol]
   Genes: 525341.3.peg.1077 and 525341.3.peg.1078 and 525341.3.peg.1079

22. L-cysteinylglycine transport via ABC system
   ATP [cytosol] + L-cysteinylglycine [extracellular space] + H2O [cytosol] => ADP [cytosol] + L-cysteinylglycine [cytosol] + H+ [cytosol] + phosphate [cytosol]

23. CO2 Transporter via Diffusion
   CO2 [extracellular space] <=> CO2 [cytosol]

24. Crotono-betaine ABC transport
   ATP [cytosol] + crotonobetaine [extracellular space] + H2O [cytosol] => ADP [cytosol] + crotonobetaine [cytosol] + H+ [cytosol] + phosphate [cytosol]
   Genes: 525341.3.peg.1111

25. L-cysteine reversible transport via proton symport
   L-cysteine [extracellular space] + H+ [extracellular space] <=> L-cysteine [cytosol] + H+ [cytosol]

26. Cobalt transport via ABC system
   ATP [cytosol] + Co2+ [extracellular space] + H2O [cytosol] => ADP [cytosol] + Co2+ [cytosol] + H+ [cytosol] + phosphate [cytosol]

27. diacetyl transport out via proton antiport
   Diacetyl [cytosol] + H+ [extracellular space] => Diacetyl [extracellular space] + H+ [cytosol]

28. D-Alanine Transport via Proton Symport
   D-alanine [extracellular space] + H+ [extracellular space] <=> D-alanine [cytosol] + H+ [cytosol]
   Genes: 525341.3.peg.300 or 525341.3.peg.300 or 525341.3.peg.755 or 525341.3.peg.755

29. Fatty acid (dodecanoate) transport via facilitated irreversible diffusion
   laurate [extracellular space] <=> laurate [cytosol]

30. Dextrin uptake via ABC transporter
   ATP [cytosol] + Dextrin [extracellular space] + H2O [cytosol] => ADP [cytosol] + Dextrin [cytosol] + H+ [cytosol] + phosphate [cytosol]

31. Deoxyribose transport via ABC system
   ATP [cytosol] + 2-deoxy-D-ribose [extracellular space] + H2O [cytosol] => ADP [cytosol] + 2-deoxy-D-ribose [cytosol] + H+ [cytosol] + phosphate [cytosol]
   Genes: 525341.3.peg.486

32. d_Serine transport via proton symport
   H+ [extracellular space] + D-serine [extracellular space] <=> H+ [cytosol] + D-serine [cytosol]
   Genes: 525341.3.peg.300 or 525341.3.peg.755

33. D-Lactate Transport via Proton Symport
   H+ [extracellular space] + (R)-lactate [extracellular space] <=> H+ [cytosol] + (R)-lactate [cytosol]

34. Ethanol Reversible Transport
   ethanol [extracellular space] <=> ethanol [cytosol]

35. iron (II) transport via ABC system
   ATP [cytosol] + Fe2+ [extracellular space] + H2O [cytosol] => ADP [cytosol] + Fe2+ [cytosol] + H+ [cytosol] + phosphate [cytosol]
   Genes: 525341.3.peg.1602

36. iron (III) transport via ABC system, EC 3.6.3.30
   ATP [cytosol] + Fe3+ [extracellular space] + H2O [cytosol] => ADP [cytosol] + Fe3+ [cytosol] + H+ [cytosol] + phosphate [cytosol]

37. formate transport via diffusion
   Formate [extracellular space] <=> Formate [cytosol]

38. Galactitol transport via PEP:Pyr PTS
   galactitol [extracellular space] + Phosphoenolpyruvate [cytosol] => Galactitol 1-phosphate [cytosol] + pyruvate [cytosol]
   Genes: (525341.3.peg.110 and 525341.3.peg.1638) or (525341.3.peg.110 and 525341.3.peg.1892)

39. D-galactose transport via ABC system, EC 3.6.3.17
   ATP [cytosol] + D-Galactose [extracellular space] + H2O [cytosol] => ADP [cytosol] + D-Galactose [cytosol] + H+ [cytosol] + phosphate [cytosol]

40. Galactose Transport (Uniport)
   D-Galactose [extracellular space] <=> D-Galactose [cytosol]
   Genes: 525341.3.peg.13 or 525341.3.peg.1218

41. D-Galactose Transport via Proton Symport irreversible
   D-Galactose [extracellular space] + 2 H+ [extracellular space] => D-Galactose [cytosol] + 2 H+ [cytosol]

42. gbbtn[c] ABC transport
   ATP [cytosol] + gamma-butyrobetaine [extracellular space] + H2O [cytosol] => ADP [cytosol] + gamma-butyrobetaine [cytosol] + H+ [cytosol] + phosphate [cytosol]
   Genes: 525341.3.peg.1111

43. D-gluconate transport via proton symport, reversible
   D-gluconate [extracellular space] + H+ [extracellular space] <=> D-gluconate [cytosol] + H+ [cytosol]
   Genes: 525341.3.peg.837 or 525341.3.peg.895

44. D-glucose transport in via proton symport
   D-glucose [extracellular space] + H+ [extracellular space] => D-glucose [cytosol] + H+ [cytosol]
   Genes: 525341.3.peg.485

45. L-glutamine transport via ABC system, EC 3.6.3.21
   ATP [cytosol] + L-glutamine [extracellular space] + H2O [cytosol] => ADP [cytosol] + L-glutamine [cytosol] + H+ [cytosol] + phosphate [cytosol]
   Genes: 525341.3.peg.1861 and 525341.3.peg.299

46. L-glutamate transport via proton symport, reversible
   L-glutamate(1-) [extracellular space] + H+ [extracellular space] <=> L-glutamate(1-) [cytosol] + H+ [cytosol]
   Genes: 525341.3.peg.8

47. Glycine betaine transport via ABC system
   ATP [cytosol] + glycine betaine [extracellular space] + H2O [cytosol] => ADP [cytosol] + glycine betaine [cytosol] + H+ [cytosol] + phosphate [cytosol]
   Genes: 525341.3.peg.1110 and 525341.3.peg.1111

48. Glycerol Transport via Channel
   Glycerol [cytosol] <=> Glycerol [extracellular space]
   Genes: 525341.3.peg.29

49. Glycine Reversible Transport via Proton Symport
   Glycine [extracellular space] + H+ [extracellular space] <=> Glycine [cytosol] + H+ [cytosol]
   Genes: 525341.3.peg.300 or 525341.3.peg.755

50. H2O Transport via Diffusion
   H2O [extracellular space] <=> H2O [cytosol]

51. hydrogen transport
   Hydrogen [cytosol] <=> Hydrogen [extracellular space]

52. Fatty Acid Transport via Diffusion
   Hexadecanoate (n-C16:0) [extracellular space] <=> Hexadecanoate (n-C16:0) [cytosol]

53. Mercury (Hg+2) ABC transporter
   ATP [cytosol] + H2O [cytosol] + Hg2+ [cytosol] => ADP [cytosol] + H+ [cytosol] + Hg2+ [extracellular space] + phosphate [cytosol]
   Genes: 525341.3.peg.1358 or 525341.3.peg.1632

54. L-histidine transport via ABC system, EC 3.6.3.21
   ATP [cytosol] + H2O [cytosol] + L-histidine [extracellular space] => ADP [cytosol] + H+ [cytosol] + L-histidine [cytosol] + phosphate [cytosol]

55. L-isoleucine reversible transport via proton symport
   H+ [extracellular space] + L-isoleucine [extracellular space] <=> H+ [cytosol] + L-isoleucine [cytosol]
   Genes: 525341.3.peg.168

56. Indole-3-acetate transport in via proton symport reversible
   H+ [extracellular space] + indole-3-acetate [extracellular space] <=> H+ [cytosol] + indole-3-acetate [cytosol]

57. L-leucine reversible transport via proton symport
   H+ [extracellular space] + L-leucine [extracellular space] <=> H+ [cytosol] + L-leucine [cytosol]
   Genes: 525341.3.peg.168

58. L-lysine reversible transport via proton symport
   H+ [extracellular space] + L-lysinium(1+) [extracellular space] <=> H+ [cytosol] + L-lysinium(1+) [cytosol]
   Genes: 525341.3.peg.1849

59. L-Lactate Reversible Transport via Proton Symport
   H+ [extracellular space] + (S)-lactate [extracellular space] <=> H+ [cytosol] + (S)-lactate [cytosol]

60. maltose transport via ABC system, EC 3.6.3.19
   ATP [cytosol] + H2O [cytosol] + Maltose [extracellular space] => ADP [cytosol] + H+ [cytosol] + Maltose [cytosol] + phosphate [cytosol]

61. mannotriose transport via ABC transporter
   ATP [cytosol] + H2O [cytosol] + mannotriose (beta-1,4) [extracellular space] => ADP [cytosol] + H+ [cytosol] + mannotriose (beta-1,4) [cytosol] + phosphate [cytosol]

62. melibiose transport via ABC system (import)
   ATP [cytosol] + H2O [cytosol] + Melibiose [extracellular space] => ADP [cytosol] + H+ [cytosol] + Melibiose [cytosol] + phosphate [cytosol]

63. D-methionine transport via ABC system
   ATP [cytosol] + H2O [cytosol] + D-Methionine [extracellular space] => ADP [cytosol] + H+ [cytosol] + D-Methionine [cytosol] + phosphate [cytosol]
   Genes: (525341.3.peg.1103 and 525341.3.peg.1105) or (525341.3.peg.1105 and 525341.3.peg.1196) or (525341.3.peg.1105 and 525341.3.peg.1840)

64. L-methionine S-oxide transport via ABC system
   ATP [cytosol] + H2O [cytosol] + L-Methionine Sulfoxide [extracellular space] => ADP [cytosol] + H+ [cytosol] + L-Methionine Sulfoxide [cytosol] + phosphate [cytosol]
   Genes: (525341.3.peg.1103 and 525341.3.peg.1105) or (525341.3.peg.1105 and 525341.3.peg.1196) or (525341.3.peg.1105 and 525341.3.peg.1840)

65. L-methionine-S-oxide reductase, reversible
   L-Methionine Sulfoxide + Reduced thioredoxin <=> H2O + L-methionine + Oxidized thioredoxin  (cytosol)
   Genes: 525341.3.peg.1841

66. L-methionine R-oxide transport via ABC system
   ATP [cytosol] + H2O [cytosol] + L-methionine-R-sulfoxide [extracellular space] => ADP [cytosol] + H+ [cytosol] + L-methionine-R-sulfoxide [cytosol] + phosphate [cytosol]
   Genes: (525341.3.peg.1103 and 525341.3.peg.1105) or (525341.3.peg.1105 and 525341.3.peg.1196) or (525341.3.peg.1105 and 525341.3.peg.1840)

67. L-methionine transport via ABC system
   ATP [cytosol] + H2O [cytosol] + L-methionine [extracellular space] => ADP [cytosol] + H+ [cytosol] + L-methionine [cytosol] + phosphate [cytosol]
   Genes: (525341.3.peg.1103 and 525341.3.peg.1105) or (525341.3.peg.1105 and 525341.3.peg.1196) or (525341.3.peg.1105 and 525341.3.peg.1840)

68. magnesium transport via ABC system, EC 3.6.3.2
   ATP [cytosol] + H2O [cytosol] + magnesium [extracellular space] => ADP [cytosol] + H+ [cytosol] + magnesium [cytosol] + phosphate [cytosol]

69. manganese transport in via proton symport
   H+ [extracellular space] + Mn2+ [extracellular space] => H+ [cytosol] + Mn2+ [cytosol]
   Genes: 525341.3.peg.353 or 525341.3.peg.604

70. Nicotinic acid transport by proton symport reversible
   H+ [cytosol] + Nicotinate [cytosol] <=> H+ [extracellular space] + Nicotinate [extracellular space]

71. Sodium Proton Antiporter (H:Na Is 1:1)
   H+ [extracellular space] + Sodium [cytosol] <=> H+ [cytosol] + Sodium [extracellular space]
   Genes: 525341.3.peg.117 or 525341.3.peg.117

72. Transport of Ammonium ion
   Ammonium [extracellular space] <=> Ammonium [cytosol]
   Genes: 525341.3.peg.666

73. NMN permease
   NMN [extracellular space] => NMN [cytosol]

74. nitrate transport in via nitrite antiport
   Nitrite [cytosol] + Nitrate [extracellular space] => Nitrite [extracellular space] + Nitrate [cytosol]
   Genes: HMPREF0534_0828

75. O2 Transport (Diffusion)
   O2 [extracellular space] <=> O2 [cytosol]

76. Fatty Acid Transport via Diffusion
   octadecanoate (n-C18:0) [extracellular space] <=> octadecanoate (n-C18:0) [cytosol]

77. Lead (Pb+2) ABC transporter
   ATP [cytosol] + H2O [cytosol] + Lead [cytosol] => ADP [cytosol] + H+ [cytosol] + Lead [extracellular space] + phosphate [cytosol]
   Genes: 525341.3.peg.1358 or 525341.3.peg.1632

78. L-phenylalanine reversible transport via proton symport
   H+ [extracellular space] + L-phenylalanine [extracellular space] <=> H+ [cytosol] + L-phenylalanine [cytosol]

79. phosphate transport via ABC system, EC 3.6.3.27
   ATP [cytosol] + H2O [cytosol] + phosphate [extracellular space] => ADP [cytosol] + H+ [cytosol] + 2 phosphate [cytosol]
   Genes: 525341.3.peg.1540 and 525341.3.peg.1541 and 525341.3.peg.1542 and 525341.3.peg.1543

80. Pantothenate sodium symporter
   Sodium [extracellular space] + (R)-Pantothenate [extracellular space] => Sodium [cytosol] + (R)-Pantothenate [cytosol]

81. L-proline transport via ABC system
   ATP [cytosol] + H2O [cytosol] + L-proline [extracellular space] => ADP [cytosol] + H+ [cytosol] + phosphate [cytosol] + L-proline [cytosol]
   Genes: 525341.3.peg.1110

82. Putrescine-ABC transport, EC 3.6.3.31
   ATP [cytosol] + H2O [cytosol] + Putrescine [extracellular space] => ADP [cytosol] + H+ [cytosol] + phosphate [cytosol] + Putrescine [cytosol]
   Genes: 525341.3.peg.135 and 525341.3.peg.136 and 525341.3.peg.137 and 525341.3.peg.138

83. Transport of Pyridoxine via Diffusion
   Pyridoxine [extracellular space] <=> Pyridoxine [cytosol]

84. Transport of Pyridoxal
   Pyridoxal [extracellular space] <=> Pyridoxal [cytosol]

85. raffinose transport via ABC system (import)
   ATP [cytosol] + H2O [cytosol] + Raffinose [extracellular space] => ADP [cytosol] + H+ [cytosol] + phosphate [cytosol] + Raffinose [cytosol]

86. riboflavin transport in via proton symport reversible
   H+ [extracellular space] + Riboflavin [extracellular space] <=> H+ [cytosol] + Riboflavin [cytosol]
   Genes: 525341.3.peg.906

87. L-serine reversible transport via proton symport
   H+ [extracellular space] + L-serine [extracellular space] <=> H+ [cytosol] + L-serine [cytosol]
   Genes: 525341.3.peg.300 or 525341.3.peg.755

88. sulfate transport in via proton symport
   H+ [extracellular space] + sulfate [extracellular space] <=> H+ [cytosol] + sulfate [cytosol]

89. spermidine transport via ABC system, EC 3.6.3.31
   ATP [cytosol] + H2O [cytosol] + Spermidine [extracellular space] => ADP [cytosol] + H+ [cytosol] + phosphate [cytosol] + Spermidine [cytosol]
   Genes: 525341.3.peg.135 and 525341.3.peg.136 and 525341.3.peg.137 and 525341.3.peg.138

90. stachyose transport via ABC system (import)
   ATP [cytosol] + H2O [cytosol] + Stachyose [extracellular space] => ADP [cytosol] + H+ [cytosol] + phosphate [cytosol] + Stachyose [cytosol]

91. succinate transport via proton symport
   H+ [extracellular space] + Succinate [extracellular space] <=> H+ [cytosol] + Succinate [cytosol]

92. sucrose transport in via proton symport
   H+ [extracellular space] + Sucrose [extracellular space] => H+ [cytosol] + Sucrose [cytosol]

93. thiamine transport via ABC system
   ATP [cytosol] + H2O [cytosol] + Thiamin [extracellular space] => ADP [cytosol] + H+ [cytosol] + phosphate [cytosol] + Thiamin [cytosol]
   Genes: 525341.3.peg.119 and 525341.3.peg.120

94. L-threonine reversible transport via proton symport
   H+ [extracellular space] + L-threonine [extracellular space] <=> H+ [cytosol] + L-threonine [cytosol]

95. Thymidine transport reversible
   Thymidine [extracellular space] <=> Thymidine [cytosol]

96. L-tryptophan reversible transport via proton symport
   H+ [extracellular space] + L-tryptophan [extracellular space] <=> H+ [cytosol] + L-tryptophan [cytosol]

97. Tetradecanoate (Transport)
   tetradecanoate (n-C14:0) [extracellular space] <=> tetradecanoate (n-C14:0) [cytosol]

98. L-tyrosine reversible transport via proton symport
   H+ [extracellular space] + L-tyrosine [extracellular space] <=> H+ [cytosol] + L-tyrosine [cytosol]

99. uracil transport in via proton symport
   H+ [extracellular space] + uracil [extracellular space] => H+ [cytosol] + uracil [cytosol]
   Genes: 525341.3.peg.1889

100. Urea Transport via Facilitate Diffusion
   Urea [extracellular space] <=> Urea [cytosol]

101. L-valine reversible transport via proton symport
   H+ [extracellular space] + L-valine [extracellular space] <=> H+ [cytosol] + L-valine [cytosol]
   Genes: 525341.3.peg.168

102. xanthine transport in via proton symport
   H+ [extracellular space] + Xanthine [extracellular space] => H+ [cytosol] + Xanthine [cytosol]
   Genes: 525341.3.peg.145

103. D-Xylose Reversible Transport
   aldehydo-D-xylose [extracellular space] <=> aldehydo-D-xylose [cytosol]
   Genes: 525341.3.peg.1785

104. Major Facilitator (Mfs) Tcdb:2.A.18.6.3
   L-glutamate(1-) [extracellular space] + Sodium [extracellular space] => L-glutamate(1-) [cytosol] + Sodium [cytosol]
   Genes: 525341.3.peg.8

105. Major Facilitator(MFS) TCDB:2.A.1.14.6
   Chloride [extracellular space] <=> Chloride [cytosol]
   Genes: 525341.3.peg.1465

106. Copper transport via ABC system, EC 3.6.3.4
   ATP [cytosol] + Cu2+ [extracellular space] + H2O [cytosol] => ADP [cytosol] + Cu2+ [cytosol] + H+ [cytosol] + phosphate [cytosol]
   Genes: 525341.3.peg.1358 or 525341.3.peg.1632

107. Copper export via ATPase, EC 3.6.3, 3.6.3.4
   ATP [cytosol] + Cu2+ [cytosol] + H2O [cytosol] => ADP [cytosol] + Cu2+ [extracellular space] + H+ [cytosol] + phosphate [cytosol]
   Genes: 525341.3.peg.1358 or 525341.3.peg.1632

108. D-ribose transport out via ABC system
   ATP [cytosol] + H2O [cytosol] + D-ribose [cytosol] => ADP [cytosol] + H+ [cytosol] + phosphate [cytosol] + D-ribose [extracellular space]
   Genes: 525341.3.peg.486

109. D-ribose transport via ABC system, EC 3.6.3.17
   ATP [cytosol] + H2O [cytosol] + D-ribose [extracellular space] => ADP [cytosol] + H+ [cytosol] + phosphate [cytosol] + D-ribose [cytosol]
   Genes: 525341.3.peg.486

Genes: 525341.3.peg.1785, 525341.3.peg.1111, 525341.3.peg.930, 525341.3.peg.1358, 525341.3.peg.1632, 525341.3.peg.1856, 525341.3.peg.300, 525341.3.peg.755, 525341.3.peg.486, 525341.3.peg.1602, 525341.3.peg.110, 525341.3.peg.1638, 525341.3.peg.1892, 525341.3.peg.13, 525341.3.peg.1218, 525341.3.peg.837, 525341.3.peg.895, 525341.3.peg.485, 525341.3.peg.1861, 525341.3.peg.299, 525341.3.peg.8, 525341.3.peg.1110, 525341.3.peg.29, 525341.3.peg.168, 525341.3.peg.1487, 525341.3.peg.606, 525341.3.peg.607, 525341.3.peg.1849, 525341.3.peg.1103, 525341.3.peg.1105, 525341.3.peg.1196, 525341.3.peg.1840, 525341.3.peg.1841, 525341.3.peg.353, 525341.3.peg.604, 525341.3.peg.117, 525341.3.peg.666, HMPREF0534_0828, 525341.3.peg.1540, 525341.3.peg.1541, 525341.3.peg.1542, 525341.3.peg.1543, 525341.3.peg.135, 525341.3.peg.136, 525341.3.peg.137, 525341.3.peg.138, 525341.3.peg.906, 525341.3.peg.119, 525341.3.peg.120, 525341.3.peg.1889, 525341.3.peg.145, 525341.3.peg.1077, 525341.3.peg.1078, 525341.3.peg.1079, 525341.3.peg.142, 525341.3.peg.143, 525341.3.peg.408, 525341.3.peg.409, 525341.3.peg.592, 525341.3.peg.593, 525341.3.peg.595, 525341.3.peg.641, 525341.3.peg.1465